One subsystem of EMBL GEMs Akkermansia muciniphila ATCC BAA 835, a genome-scale metabolic model of Akkermansia muciniphila ATCC BAA 835: 92 reactions and 20 genes.
The model file names no subsystems; reactions are grouped by the subsystem or pathway that their identifiers have in BiGG, VMH, KEGG or MetaCyc, so a group may be only a fragment of its pathway.

reaction | equation | compartment | EC | gene rule | PMID
1,4-alpha-D-glucan transport via ABC system (periplasm) | ATP [cytosol] + H2O [cytosol] + 1,4-alpha-D-glucan [periplasm] -> 1,4-alpha-D-glucan [cytosol] + ADP [cytosol] + H+ [cytosol] + Phosphate [cytosol] | several | - | - | -
2-Acyl-sn-glycero-3-phosphatidate (n-C12:0) transporter via facilitated diffusion (periplasm) | 2-dodecanoyl-sn-glycerol 3-phosphate [periplasm] -> 2-dodecanoyl-sn-glycerol 3-phosphate [cytosol] | several | - | WP_012419997.1 | -
2-Acyl-sn-glycero-3-phosphatidate (n-C14:0) transporter via facilitated diffusion (periplasm) | 2-tetradecanoyl-sn-glycerol 3-phosphate [periplasm] -> 2-tetradecanoyl-sn-glycerol 3-phosphate [cytosol] | several | - | WP_012419997.1 | -
2-Acyl-sn-glycero-3-phosphatidate (n-C14:1) transporter via facilitated diffusion (periplasm) | 2-tetradec-7-enoyl-sn-glycerol 3-phosphate [periplasm] -> 2-tetradec-7-enoyl-sn-glycerol 3-phosphate [cytosol] | several | - | WP_012419997.1 | -
2-Acyl-sn-glycero-3-phosphatidate (n-C16:0) transporter via facilitated diffusion (periplasm) | 2-hexadecanoyl-sn-glycerol 3-phosphate [periplasm] -> 2-hexadecanoyl-sn-glycerol 3-phosphate [cytosol] | several | - | WP_012419997.1 | -
2-Acyl-sn-glycero-3-phosphatidate (n-C16:1) transporter via facilitated diffusion (periplasm) | 2-hexadec-9-enoyl-sn-glycerol 3-phosphate [periplasm] -> 2-hexadec-9-enoyl-sn-glycerol 3-phosphate [cytosol] | several | - | WP_012419997.1 | -
2-Acyl-sn-glycero-3-phosphatidate (n-C18:0) transporter via facilitated diffusion (periplasm) | 2-octadecanoyl-sn-glycerol 3-phosphate [periplasm] -> 2-octadecanoyl-sn-glycerol 3-phosphate [cytosol] | several | - | WP_012419997.1 | -
2-Acyl-sn-glycero-3-phosphatidate (n-C18:1) transporter via facilitated diffusion (periplasm) | 2-octadec-11-enoyl-sn-glycerol 3-phosphate [periplasm] -> 2-octadec-11-enoyl-sn-glycerol 3-phosphate [cytosol] | several | - | WP_012419997.1 | -
2-Acyl-sn-glycero-3-phosphoethanolamine (n-C12:0) transporter via facilitated diffusion (periplasm) | 2-Acyl-sn-glycero-3-phosphoethanolamine (n-C12:0) [periplasm] -> 2-Acyl-sn-glycero-3-phosphoethanolamine (n-C12:0) [cytosol] | several | - | WP_012419997.1 | -
2-Acyl-sn-glycero-3-phosphoethanolamine (n-C14:0) transporter via facilitated diffusion (periplasm) | 2-Acyl-sn-glycero-3-phosphoethanolamine (n-C14:0) [periplasm] -> 2-Acyl-sn-glycero-3-phosphoethanolamine (n-C14:0) [cytosol] | several | - | WP_012419997.1 | -
2-Acyl-sn-glycero-3-phosphoethanolamine (n-C14:1) transporter via facilitated diffusion (periplasm) | 2-Acyl-sn-glycero-3-phosphoethanolamine (n-C14:1) [periplasm] -> 2-Acyl-sn-glycero-3-phosphoethanolamine (n-C14:1) [cytosol] | several | - | WP_012419997.1 | -
2-Acyl-sn-glycero-3-phosphoethanolamine (n-C16:0) transporter via facilitated diffusion (periplasm) | 2-Acyl-sn-glycero-3-phosphoethanolamine (n-C16:0) [periplasm] -> 2-Acyl-sn-glycero-3-phosphoethanolamine (n-C16:0) [cytosol] | several | - | WP_012419997.1 | -
2-Acyl-sn-glycero-3-phosphoethanolamine (n-C16:1) transporter via facilitated diffusion (periplasm) | 2-Acyl-sn-glycero-3-phosphoethanolamine (n-C16:1) [periplasm] -> 2-Acyl-sn-glycero-3-phosphoethanolamine (n-C16:1) [cytosol] | several | - | WP_012419997.1 | -
2-Acyl-sn-glycero-3-phosphoethanolamine (n-C18:0) transporter via facilitated diffusion (periplasm) | 2-Acyl-sn-glycero-3-phosphoethanolamine (n-C18:0) [periplasm] -> 2-Acyl-sn-glycero-3-phosphoethanolamine (n-C18:0) [cytosol] | several | - | WP_012419997.1 | -
2-Acyl-sn-glycero-3-phosphoethanolamine (n-C18:1) transporter via facilitated diffusion (periplasm) | 2-Acyl-sn-glycero-3-phosphoethanolamine (n-C18:1) [periplasm] -> 2-Acyl-sn-glycero-3-phosphoethanolamine (n-C18:1) [cytosol] | several | - | WP_012419997.1 | -
2-Acyl-sn-glycero-3-phosphoglycerol (n-C12:0) transporter via facilitated diffusion (periplasm) | 2-Acyl-sn-glycero-3-phosphoglycerol (n-C12:0) [periplasm] -> 2-Acyl-sn-glycero-3-phosphoglycerol (n-C12:0) [cytosol] | several | - | WP_012419997.1 | -
2-Acyl-sn-glycero-3-phosphoglycerol (n-C14:0) transporter via facilitated diffusion (periplasm) | 2-Acyl-sn-glycero-3-phosphoglycerol (n-C14:0) [periplasm] -> 2-Acyl-sn-glycero-3-phosphoglycerol (n-C14:0) [cytosol] | several | - | WP_012419997.1 | -
2-Acyl-sn-glycero-3-phosphoglycerol (n-C14:1) transporter via facilitated diffusion (periplasm) | 2-Acyl-sn-glycero-3-phosphoglycerol (n-C14:1) [periplasm] -> 2-Acyl-sn-glycero-3-phosphoglycerol (n-C14:1) [cytosol] | several | - | WP_012419997.1 | -
2-Acyl-sn-glycero-3-phosphoglycerol (n-C16:0) transporter via facilitated diffusion (periplasm) | 2-Acyl-sn-glycero-3-phosphoglycerol (n-C16:0) [periplasm] -> 2-Acyl-sn-glycero-3-phosphoglycerol (n-C16:0) [cytosol] | several | - | WP_012419997.1 | -
2-Acyl-sn-glycero-3-phosphoglycerol (n-C16:1) transporter via facilitated diffusion (periplasm) | 2-Acyl-sn-glycero-3-phosphoglycerol (n-C16:1) [periplasm] -> 2-Acyl-sn-glycero-3-phosphoglycerol (n-C16:1) [cytosol] | several | - | WP_012419997.1 | -
2-Acyl-sn-glycero-3-phosphoglycerol (n-C18:0) transporter via facilitated diffusion (periplasm) | 2-Acyl-sn-glycero-3-phosphoglycerol (n-C18:0) [periplasm] -> 2-Acyl-sn-glycero-3-phosphoglycerol (n-C18:0) [cytosol] | several | - | WP_012419997.1 | -
2-Acyl-sn-glycero-3-phosphoglycerol (n-C18:1) transporter via facilitated diffusion (periplasm) | 2-Acyl-sn-glycero-3-phosphoglycerol (n-C18:1) [periplasm] -> 2-Acyl-sn-glycero-3-phosphoglycerol (n-C18:1) [cytosol] | several | - | WP_012419997.1 | -
4 hydroxyphenylacetate transport in via proton symport periplasm | H+ [periplasm] + 4-Hydroxyphenylacetate [periplasm] -> H+ [cytosol] + 4-Hydroxyphenylacetate [cytosol] | several | - | - | -
4-hydroxy-L-threonine transport | H+ [periplasm] + 4-Hydroxy-L-threonine [periplasm] <-> 4-Hydroxy-L-threonine [cytosol] + H+ [cytosol] | several | - | - | -
Na+/Acetate symport (periplasm) | Acetate [periplasm] + Sodium [periplasm] <-> Acetate [cytosol] + Sodium [cytosol] | several | - | - | -
Butanesulfonate transport via ABC system (periplasm) | ATP [cytosol] + H2O [cytosol] + Butanesulfonate [periplasm] -> ADP [cytosol] + Butanesulfonate [cytosol] + H+ [cytosol] + Phosphate [cytosol] | several | - | WP_012419461.1 and WP_012419462.1 and GOZ73_RS07090 [WP_012420334_1] | -
Butyrate transport via proton symport, reversible (periplasm) | Butyrate (n-C4:0) [periplasm] + H+ [periplasm] <-> Butyrate (n-C4:0) [cytosol] + H+ [cytosol] | several | - | - | -
Calcium transport via ABC system (periplasm) | ATP [cytosol] + H2O [cytosol] + Calcium [periplasm] -> ADP [cytosol] + Calcium [cytosol] + H+ [cytosol] + Phosphate [cytosol] | several | 3.6.3.8 | WP_012419276.1 | -
Chitobiose transport via PEP:Pyr PTS (periplasm) | Phosphoenolpyruvate [cytosol] + N,N'-diacetylchitobiose [periplasm] -> Diacetylchitobiose-6-phosphate [cytosol] + Pyruvate [cytosol] | several | - | WP_012420788.1 | -
Pyruvate reversible transport via proton symport (periplasm) | H+ [periplasm] + Pyruvate [periplasm] <-> H+ [cytosol] + Pyruvate [cytosol] | several | - | - | -
CO2 transporter via diffusion (periplasm) | CO2 [periplasm] <-> CO2 [cytosol] | several | - | none (spontaneous) | -
L-cysteine export via facilitated transport | L-Cysteine [cytosol] -> L-Cysteine [periplasm] | several | - | GOZ73_RS05480 [WP_012420070_1] | -
D-alanine transport in via proton symport (periplasm) | D-Alanine [periplasm] + H+ [periplasm] -> D-Alanine [cytosol] + H+ [cytosol] | several | - | - | -
D-arabinose transport via proton antiport (periplasm) | H+ [periplasm] + D Arabinose [cytosol] -> H+ [cytosol] + D Arabinose [periplasm] | several | - | - | -
Ethanesulfonate transport via ABC system (periplasm) | ATP [cytosol] + H2O [cytosol] + Ethanesulfonate [periplasm] -> ADP [cytosol] + Ethanesulfonate [cytosol] + H+ [cytosol] + Phosphate [cytosol] | several | - | WP_012419461.1 and WP_012419462.1 and GOZ73_RS07090 [WP_012420334_1] | -
Ethanol reversible transport via diffusion (periplasm) | Ethanol [periplasm] <-> Ethanol [cytosol] | several | - | none (spontaneous) | -
Formate transport via diffusion (cytoplasm to periplasm) | Formate [cytosol] -> Formate [periplasm] | several | - | - | -
D-galactose transport in via proton symport (periplasm) | D-Galactose [periplasm] + H+ [periplasm] -> D-Galactose [cytosol] + H+ [cytosol] | several | - | WP_094137958.1 | -
D-galacturonate transport via proton symport, reversible (periplasm) | D-Galacturonate [periplasm] + H+ [periplasm] <-> D-Galacturonate [cytosol] + H+ [cytosol] | several | - | WP_012420461.1 | -
D-glucose transport in via proton symport (periplasm) | D-Glucose [periplasm] + H+ [periplasm] -> D-Glucose [cytosol] + H+ [cytosol] | several | - | WP_094137958.1 | -
D-glucuronate transport via proton symport, reversible (periplasm) | D-Glucuronate [periplasm] + H+ [periplasm] <-> D-Glucuronate [cytosol] + H+ [cytosol] | several | - | WP_012420461.1 | -
4-aminobutyrate/glutamate antiport (periplasm) | 4-Aminobutanoate [cytosol] + L-Glutamate [periplasm] <-> L-Glutamate [cytosol] + 4-Aminobutanoate [periplasm] | several | - | WP_042447403.1 | -
Glycerol transport via channel (periplasm) | Glycerol [cytosol] <-> Glycerol [periplasm] | several | - | none (spontaneous) | -
Guanine transport via diffusion (periplasm) | Guanine [periplasm] <-> Guanine [cytosol] | several | - | - | -
H2O transport via diffusion (periplasm) | H2O [periplasm] <-> H2O [cytosol] | several | - | none (spontaneous) | -
Hydrogen transport diffusion (periplasm) | H2 [periplasm] <-> H2 [cytosol] | several | - | none (spontaneous) | -
Hypoxanthine transport (periplasm) | Hypoxanthine [periplasm] <-> Hypoxanthine [cytosol] | several | - | - | -
L-isoleucine reversible transport via proton symport (periplasm) | H+ [periplasm] + L-Isoleucine [periplasm] <-> H+ [cytosol] + L-Isoleucine [cytosol] | several | - | - | -
Indole transport via proton symport, irreversible (periplasm) | H+ [cytosol] + Indole [cytosol] -> H+ [periplasm] + Indole [periplasm] | several | - | WP_012419937.1 or (WP_012419937.1 and WP_012419938.1) or (WP_012419938.1 and WP_012421065.1) | -
Na+/myo-inositol symporter (periplasm) | Myo-Inositol [periplasm] + Sodium [periplasm] -> Myo-Inositol [cytosol] + Sodium [cytosol] | several | - | WP_012420017.1 | -
Isethionate transport via ABC system (periplasm) | ATP [cytosol] + H2O [cytosol] + Isethionic acid [periplasm] -> ADP [cytosol] + H+ [cytosol] + Isethionic acid [cytosol] + Phosphate [cytosol] | several | - | WP_012419461.1 and WP_012419462.1 and GOZ73_RS07090 [WP_012420334_1] | -
KDO(2)-lipid IV A transport via ABC system (periplasm) | ATP [cytosol] + H2O [cytosol] + KDO(2)-lipid IV(A) [cytosol] -> ADP [cytosol] + H+ [cytosol] + Phosphate [cytosol] + KDO(2)-lipid IV(A) [periplasm] | several | - | WP_081429069.1 | -
L-leucine reversible transport via proton symport (periplasm) | H+ [periplasm] + L-Leucine [periplasm] <-> H+ [cytosol] + L-Leucine [cytosol] | several | - | - | -
Methanol reversible transport via diffusion (periplasm) | Methanol [periplasm] <-> Methanol [cytosol] | several | - | none (spontaneous) | -
Methanesulfonate transport via ABC system (periplasm) | ATP [cytosol] + H2O [cytosol] + Methanesulfonate [periplasm] -> ADP [cytosol] + H+ [cytosol] + Methanesulfonate [cytosol] + Phosphate [cytosol] | several | - | WP_012419461.1 and WP_012419462.1 and GOZ73_RS07090 [WP_012420334_1] | -
Phosphatidate transport via ABC system (n-C12:0, periplasm) | ATP [cytosol] + H2O [cytosol] + 1,2-didodecanoyl-sn-glycerol 3-phosphate [cytosol] -> ADP [cytosol] + H+ [cytosol] + Phosphate [cytosol] + 1,2-didodecanoyl-sn-glycerol 3-phosphate [periplasm] | several | - | WP_081429069.1 | -
Phosphatidate transport via ABC system (n-C14:0, periplasm) | ATP [cytosol] + H2O [cytosol] + 1,2-ditetradecanoyl-sn-glycerol 3-phosphate [cytosol] -> ADP [cytosol] + H+ [cytosol] + Phosphate [cytosol] + 1,2-ditetradecanoyl-sn-glycerol 3-phosphate [periplasm] | several | - | WP_081429069.1 | -
Phosphatidate transport via ABC system (n-C14:1, periplasm) | ATP [cytosol] + H2O [cytosol] + 1,2-ditetradec-7-enoyl-sn-glycerol 3-phosphate [cytosol] -> ADP [cytosol] + H+ [cytosol] + Phosphate [cytosol] + 1,2-ditetradec-7-enoyl-sn-glycerol 3-phosphate [periplasm] | several | - | WP_081429069.1 | -
Phosphatidate transport via ABC system (n-C16:0, periplasm) | ATP [cytosol] + H2O [cytosol] + 1,2-dihexadecanoyl-sn-glycerol 3-phosphate [cytosol] -> ADP [cytosol] + H+ [cytosol] + Phosphate [cytosol] + 1,2-dihexadecanoyl-sn-glycerol 3-phosphate [periplasm] | several | - | WP_081429069.1 | -
Phosphatidate transport via ABC system (n-C16:1, periplasm) | ATP [cytosol] + H2O [cytosol] + 1,2-dihexadec-9-enoyl-sn-glycerol 3-phosphate [cytosol] -> ADP [cytosol] + H+ [cytosol] + Phosphate [cytosol] + 1,2-dihexadec-9-enoyl-sn-glycerol 3-phosphate [periplasm] | several | - | WP_081429069.1 | -
Phosphatidate transport via ABC system (n-C18:0, periplasm) | ATP [cytosol] + H2O [cytosol] + 1,2-dioctadecanoyl-sn-glycerol 3-phosphate [cytosol] -> ADP [cytosol] + H+ [cytosol] + Phosphate [cytosol] + 1,2-dioctadecanoyl-sn-glycerol 3-phosphate [periplasm] | several | - | WP_081429069.1 | -
Phosphatidate transport via ABC system (n-C18:1, periplasm) | ATP [cytosol] + H2O [cytosol] + 1,2-dioctadec-11-enoyl-sn-glycerol 3-phosphate [cytosol] -> ADP [cytosol] + H+ [cytosol] + Phosphate [cytosol] + 1,2-dioctadec-11-enoyl-sn-glycerol 3-phosphate [periplasm] | several | - | WP_081429069.1 | -
Phosphatidylethanolamine transport via ABC system (n-C12:0, periplasm) | ATP [cytosol] + H2O [cytosol] + Phosphatidylethanolamine (didodecanoyl, n-C12:0) [cytosol] -> ADP [cytosol] + H+ [cytosol] + Phosphate [cytosol] + Phosphatidylethanolamine (didodecanoyl, n-C12:0) [periplasm] | several | - | WP_081429069.1 | -
Phosphatidylethanolamine transport via ABC system (n-C14:0, periplasm) | ATP [cytosol] + H2O [cytosol] + Phosphatidylethanolamine (ditetradecanoyl, n-C14:0) [cytosol] -> ADP [cytosol] + H+ [cytosol] + Phosphate [cytosol] + Phosphatidylethanolamine (ditetradecanoyl, n-C14:0) [periplasm] | several | - | WP_081429069.1 | -
Phosphatidylethanolamine transport via ABC system (n-C14:1, periplasm) | ATP [cytosol] + H2O [cytosol] + Phosphatidylethanolamine (ditetradec-7-enoyl, n-C14:1) [cytosol] -> ADP [cytosol] + H+ [cytosol] + Phosphate [cytosol] + Phosphatidylethanolamine (ditetradec-7-enoyl, n-C14:1) [periplasm] | several | - | WP_081429069.1 | -
Phosphatidylethanolamine transport via ABC system (n-C16:0, periplasm) | ATP [cytosol] + H2O [cytosol] + Phosphatidylethanolamine (dihexadecanoyl, n-C16:0) [cytosol] -> ADP [cytosol] + H+ [cytosol] + Phosphate [cytosol] + Phosphatidylethanolamine (dihexadecanoyl, n-C16:0) [periplasm] | several | - | WP_081429069.1 | -
Phosphatidylethanolamine transport via ABC system (n-C16:1, periplasm) | ATP [cytosol] + H2O [cytosol] + Phosphatidylethanolamine (dihexadec-9enoyl, n-C16:1) [cytosol] -> ADP [cytosol] + H+ [cytosol] + Phosphate [cytosol] + Phosphatidylethanolamine (dihexadec-9enoyl, n-C16:1) [periplasm] | several | - | WP_081429069.1 | -
Phosphatidylethanolamine transport via ABC system (n-C18:0, periplasm) | ATP [cytosol] + H2O [cytosol] + Phosphatidylethanolamine (dioctadecanoyl, n-C18:0) [cytosol] -> ADP [cytosol] + H+ [cytosol] + Phosphate [cytosol] + Phosphatidylethanolamine (dioctadecanoyl, n-C18:0) [periplasm] | several | - | WP_081429069.1 | -
Phosphatidylethanolamine transport via ABC system (n-C18:1, periplasm) | ATP [cytosol] + H2O [cytosol] + Phosphatidylethanolamine (dioctadec-11-enoyl, n-C18:1) [cytosol] -> ADP [cytosol] + H+ [cytosol] + Phosphate [cytosol] + Phosphatidylethanolamine (dioctadec-11-enoyl, n-C18:1) [periplasm] | several | - | WP_081429069.1 | -
Phosphatidylglycerol transport via ABC system (n-C12:0, periplasm) | ATP [cytosol] + H2O [cytosol] + Phosphatidylglycerol (didodecanoyl, n-C12:0) [cytosol] -> ADP [cytosol] + H+ [cytosol] + Phosphate [cytosol] + Phosphatidylglycerol (didodecanoyl, n-C12:0) [periplasm] | several | - | WP_081429069.1 | -
Phosphatidylglycerol transport via ABC system (n-C14:0, periplasm) | ATP [cytosol] + H2O [cytosol] + Phosphatidylglycerol (ditetradecanoyl, n-C14:0) [cytosol] -> ADP [cytosol] + H+ [cytosol] + Phosphate [cytosol] + Phosphatidylglycerol (ditetradecanoyl, n-C14:0) [periplasm] | several | - | WP_081429069.1 | -
Phosphatidylglycerol transport via ABC system (n-C14:1, periplasm) | ATP [cytosol] + H2O [cytosol] + Phosphatidylglycerol (ditetradec-7-enoyl, n-C14:1) [cytosol] -> ADP [cytosol] + H+ [cytosol] + Phosphate [cytosol] + Phosphatidylglycerol (ditetradec-7-enoyl, n-C14:1) [periplasm] | several | - | WP_081429069.1 | -
Phosphatidylglycerol transport via ABC system (n-C16:0, periplasm) | ATP [cytosol] + H2O [cytosol] + Phosphatidylglycerol (dihexadecanoyl, n-C16:0) [cytosol] -> ADP [cytosol] + H+ [cytosol] + Phosphate [cytosol] + Phosphatidylglycerol (dihexadecanoyl, n-C16:0) [periplasm] | several | - | WP_081429069.1 | -
Phosphatidylglycerol transport via ABC system (n-C16:1, periplasm) | ATP [cytosol] + H2O [cytosol] + Phosphatidylglycerol (dihexadec-9-enoyl, n-C16:1) [cytosol] -> ADP [cytosol] + H+ [cytosol] + Phosphate [cytosol] + Phosphatidylglycerol (dihexadec-9-enoyl, n-C16:1) [periplasm] | several | - | WP_081429069.1 | -
Phosphatidylglycerol transport via ABC system (n-C18:0, periplasm) | ATP [cytosol] + H2O [cytosol] + Phosphatidylglycerol (dioctadecanoyl, n-C18:0) [cytosol] -> ADP [cytosol] + H+ [cytosol] + Phosphate [cytosol] + Phosphatidylglycerol (dioctadecanoyl, n-C18:0) [periplasm] | several | - | WP_081429069.1 | -
Phosphatidylglycerol transport via ABC system (n-C18:1, periplasm) | ATP [cytosol] + H2O [cytosol] + Phosphatidylglycerol (dioctadec-11-enoyl, n-C18:1) [cytosol] -> ADP [cytosol] + H+ [cytosol] + Phosphate [cytosol] + Phosphatidylglycerol (dioctadec-11-enoyl, n-C18:1) [periplasm] | several | - | WP_081429069.1 | -
Phosphatidylglycerophosphate transport via ABC system (n-C12:0, periplasm) | ATP [cytosol] + H2O [cytosol] + Phosphatidylglycerophosphate (didodecanoyl, n-C12:0) [cytosol] -> ADP [cytosol] + H+ [cytosol] + Phosphate [cytosol] + Phosphatidylglycerophosphate (didodecanoyl, n-C12:0) [periplasm] | several | - | WP_081429069.1 | -
Phosphatidylglycerophosphate transport via ABC system (n-C14:0, periplasm) | ATP [cytosol] + H2O [cytosol] + Phosphatidylglycerophosphate (ditetradecanoyl, n-C14:0) [cytosol] -> ADP [cytosol] + H+ [cytosol] + Phosphate [cytosol] + Phosphatidylglycerophosphate (ditetradecanoyl, n-C14:0) [periplasm] | several | - | WP_081429069.1 | -
Phosphatidylglycerophosphate transport via ABC system (n-C14:1, periplasm) | ATP [cytosol] + H2O [cytosol] + Phosphatidylglycerophosphate (ditetradec-7-enoyl, n-C14:1) [cytosol] -> ADP [cytosol] + H+ [cytosol] + Phosphate [cytosol] + Phosphatidylglycerophosphate (ditetradec-7-enoyl, n-C14:1) [periplasm] | several | - | WP_081429069.1 | -
Phosphatidylglycerophosphate transport via ABC system (n-C16:0, periplasm) | ATP [cytosol] + H2O [cytosol] + Phosphatidylglycerophosphate (dihexadecanoyl, n-C16:0) [cytosol] -> ADP [cytosol] + H+ [cytosol] + Phosphate [cytosol] + Phosphatidylglycerophosphate (dihexadecanoyl, n-C16:0) [periplasm] | several | - | WP_081429069.1 | -
Phosphatidylglycerophosphate transport via ABC system (n-C16:1, periplasm) | ATP [cytosol] + H2O [cytosol] + Phosphatidylglycerophosphate (dihexadec-9-enoyl, n-C16:1) [cytosol] -> ADP [cytosol] + H+ [cytosol] + Phosphate [cytosol] + Phosphatidylglycerophosphate (dihexadec-9-enoyl, n-C16:1) [periplasm] | several | - | WP_081429069.1 | -
Phosphatidylglycerophosphate transport via ABC system (n-C18:0, periplasm) | ATP [cytosol] + H2O [cytosol] + Phosphatidylglycerophosphate (dioctadecanoyl, n-C18:0) [cytosol] -> ADP [cytosol] + H+ [cytosol] + Phosphate [cytosol] + Phosphatidylglycerophosphate (dioctadecanoyl, n-C18:0) [periplasm] | several | - | WP_081429069.1 | -
Phosphatidylglycerophosphate transport via ABC system (n-C18:1, periplasm) | ATP [cytosol] + H2O [cytosol] + Phosphatidylglycerophosphate (dioctadec-11-enoyl, n-C18:1) [cytosol] -> ADP [cytosol] + H+ [cytosol] + Phosphate [cytosol] + Phosphatidylglycerophosphate (dioctadec-11-enoyl, n-C18:1) [periplasm] | several | - | WP_081429069.1 | -
Protoheme transport via ABC system (periplasm) | ATP [cytosol] + H2O [cytosol] + Protoheme [cytosol] -> ADP [cytosol] + H+ [cytosol] + Phosphate [cytosol] + Protoheme [periplasm] | several | 3.6.3.41 | WP_012419332.1 and WP_012419333.1 and WP_081429175.1 | -
Inorganic diphosphatase (one proton translocation) (periplasm) | H2O [cytosol] + Diphosphate [cytosol] -> 2 Phosphate [cytosol] + H+ [periplasm] | several | 3.6.1.1 | WP_042449078.1 | -
Na+/Propionate symporter (periplasm) | Sodium [periplasm] + Propionate (n-C3:0) [periplasm] -> Sodium [cytosol] + Propionate (n-C3:0) [cytosol] | several | - | - | -
Na+/Proline-L symporter (periplasm) | Sodium [periplasm] + L-Proline [periplasm] -> Sodium [cytosol] + L-Proline [cytosol] | several | - | WP_012419230.1 | -
Salmochelin S4 transport via ABC system periplasm | ATP [cytosol] + H2O [cytosol] + Salmochelin-S4 [cytosol] -> ADP [cytosol] + H+ [cytosol] + Phosphate [cytosol] + Salmochelin-S4 [periplasm] | several | - | - | -
Sulfoacetate transport via ABC system (periplasm) | ATP [cytosol] + H2O [cytosol] + Sulfoacetate [periplasm] -> ADP [cytosol] + H+ [cytosol] + Phosphate [cytosol] + Sulfoacetate [cytosol] | several | - | WP_012419461.1 and WP_012419462.1 and GOZ73_RS07090 [WP_012420334_1] | -
D Tartrate facilitated transport periplasm | D-tartrate [periplasm] <-> D-tartrate [cytosol] | several | - | - | -
Toluene transport via diffusion | Toluene [periplasm] <-> Toluene [cytosol] | several | - | - | -
L-valine reversible transport via proton symport (periplasm) | H+ [periplasm] + L-Valine [periplasm] <-> H+ [cytosol] + L-Valine [cytosol] | several | - | - | -

Genes: WP_012419997.1, WP_012419461.1, WP_012419462.1, GOZ73_RS07090, WP_012419276.1, WP_012420788.1, GOZ73_RS05480, WP_094137958.1, WP_012420461.1, WP_042447403.1, WP_012419937.1, WP_012419938.1, WP_012421065.1, WP_012420017.1, WP_081429069.1, WP_012419332.1, WP_012419333.1, WP_081429175.1, WP_042449078.1, WP_012419230.1

Subsystem: Transport, Inner Membrane